Pathway: Carbon fixation pathways in prokaryotes - Arthrobacter sp. ATCC 21022
KEGG pathway arz00720
Organism: Arthrobacter sp. ATCC 21022 (Prokaryotes > Bacteria > Actinomycetota > Paenarthrobacter)
Genes are placed on KEGG's reference pathway by orthology. The organism may not use every step.
Only part of this genome's gene assignments is listed here.
Class: Metabolism > Energy metabolism

[Phosphate acetyltransferase-acetate kinase pathway, acetyl-CoA => acetate (module M00579, complete in this genome)]
Step 1: Acetyl-CoA <=> Acetyl phosphate. Acetyl-CoA + Orthophosphate <=> CoA + Acetyl phosphate (R00230, EC 2.3.1.8). Catalysed by phosphate acetyltransferase: AUT26_09565.
Step 2: Acetyl phosphate <=> Acetate. ATP + Acetate <=> ADP + Acetyl phosphate (R00315, EC 2.7.2.1). Catalysed by acetate kinase: AUT26_09585.

[Reductive citrate cycle (Arnon-Buchanan cycle) (module M00173, partly present)]
Step 1: Acetyl-CoA => Pyruvate. Reaction R01196 or R10866.
Step 2: Pyruvate => Phosphoenolpyruvate. ATP + Pyruvate + H2O <=> AMP + Phosphoenolpyruvate + Orthophosphate (R00199, EC 2.7.9.2). Catalysed by pyruvate, water dikinase: AUT26_09405, AUT26_09970.
Step 3: Phosphoenolpyruvate => Oxaloacetate. Orthophosphate + Oxaloacetate <=> H2O + Phosphoenolpyruvate + CO2 (R00345, EC 4.1.1.31). Catalysed by phosphoenolpyruvate carboxylase: AUT26_03340.
- Alternative to steps 2-3: Pyruvate => Oxaloacetate. ATP + Pyruvate + HCO3- <=> ADP + Orthophosphate + Oxaloacetate (R00344, EC 6.4.1.1). Catalysed by pyruvate carboxylase: AUT26_07405.
Step 4: Oxaloacetate => (S)-Malate. Reaction R00342.
Step 5: (S)-Malate <=> Fumarate. (S)-Malate <=> Fumarate + H2O (R01082, EC 4.2.1.2). Catalysed by fumarate hydratase, class II: aspA (AUT26_05715).
Step 6: Fumarate <=> Succinate. Quinone + Succinate <=> Hydroquinone + Fumarate (R02164, EC 1.3.5.1). Catalysed by succinate dehydrogenase flavoprotein subunit: AUT26_05460; succinate dehydrogenase iron-sulfur subunit: AUT26_05455; succinate dehydrogenase cytochrome b subunit: AUT26_05470; succinate dehydrogenase membrane anchor subunit: AUT26_05465.
Step 7: Succinate => Succinyl-CoA. ATP + Succinate + CoA <=> ADP + Orthophosphate + Succinyl-CoA (R00405, EC 6.2.1.5). Catalysed by succinyl-CoA synthetase alpha subunit: AUT26_04595; succinyl-CoA synthetase beta subunit: AUT26_04590.
Step 8: Succinyl-CoA => 2-Oxoglutarate. Reaction R01197.
Step 9: 2-Oxoglutarate => Isocitrate. Isocitrate + NADP+ <=> 2-Oxoglutarate + CO2 + NADPH + H+ (R00267, EC 1.1.1.42). Catalysed by isocitrate dehydrogenase: AUT26_05290.
Step 10: Isocitrate => cis-Aconitate. Isocitrate <=> cis-Aconitate + H2O (R01900, EC 4.2.1.3). Catalysed by aconitate hydratase: acnA (AUT26_07855).
Step 11: cis-Aconitate => Citrate. Citrate <=> cis-Aconitate + H2O (R01325, EC 4.2.1.3). Catalysed by aconitate hydratase: acnA.
Step 12: Citrate => (3S)-Citryl-CoA. Reaction R01322.
Step 13: (3S)-Citryl-CoA => Oxaloacetate + Acetyl-CoA. Reaction R00354.

[Further reactions]
- Acetyl-CoA => Malonyl-CoA. ATP + Acetyl-CoA + HCO3- <=> ADP + Orthophosphate + Malonyl-CoA (R00742, EC 6.4.1.2). Catalysed by acetyl-CoA carboxylase, biotin carboxylase subunit: AUT26_04955; acetyl-CoA carboxylase biotin carboxyl carrier protein: AUT26_04960.
- Acetoacetyl-CoA => Acetyl-CoA. 2 Acetyl-CoA <=> CoA + Acetoacetyl-CoA (R00238, EC 2.3.1.9). Catalysed by acetyl-CoA C-acetyltransferase: AUT26_01960, AUT26_05625, AUT26_09010, AUT26_10440, AUT26_10580, AUT26_14550.
- Formate + Tetrahydrofolate => 10-Formyltetrahydrofolate. Tetrahydrofolate + Formate + ATP <=> ADP + Orthophosphate + 10-Formyltetrahydrofolate (R00943, EC 6.3.4.3). Catalysed by formate--tetrahydrofolate ligase: AUT26_14200.
- 10-Formyltetrahydrofolate => 5,10-Methenyltetrahydrofolate. 5,10-Methenyltetrahydrofolate + H2O <=> 10-Formyltetrahydrofolate + H+ (R01655, EC 3.5.4.9). Catalysed by methylenetetrahydrofolate dehydrogenase (NADP+) / methenyltetrahydrofolate cyclohydrolase: AUT26_02025, AUT26_05395; methenyltetrahydrofolate cyclohydrolase: AUT26_02030.
- 5,10-Methenyltetrahydrofolate => 5,10-Methylenetetrahydrofolate. 5,10-Methylenetetrahydrofolate + NADP+ <=> 5,10-Methenyltetrahydrofolate + NADPH (R01220, EC 1.5.1.5). Catalysed by methylenetetrahydrofolate dehydrogenase (NADP+) / methenyltetrahydrofolate cyclohydrolase: AUT26_02025, AUT26_05395.
- 5,10-Methylenetetrahydrofolate => 5-Methyltetrahydrofolate. 5-Methyltetrahydrofolate + NAD+ <=> 5,10-Methylenetetrahydrofolate + NADH + H+ (R07168, EC 1.5.1.54). Catalysed by methylenetetrahydrofolate reductase (NADH): AUT26_11595, AUT26_18845.
- Acetate => Acetyl-CoA. ATP + Acetate + CoA <=> AMP + Diphosphate + Acetyl-CoA (R00235, EC 6.2.1.1). Catalysed by acetyl-CoA synthetase: AUT26_02175, AUT26_08550, AUT26_16085.

[Modules complete in this genome]
- Phosphate acetyltransferase-acetate kinase pathway, acetyl-CoA => acetate (M00579)
